AGORA2 Escherichia coli O104 H4 str 09 7901: Cell wall biosynthesis
Organism: Escherichia coli O104 H4 str 09 7901
39 reactions and 36 genes.

1. R07384
   CMP + 2 H+ + Plasmenylethanolamine ⇌ 1-Alkenyl-2-acylglycerol + CDP-ethanolamine(1-)  (cytosol)
   Genes: EUEG_RS22500 or WP_000964131.1
   MetaNetX MNXR17268

2. Ethanolamine ammonia-lyase, EC 4.3.1.7
   Ethanolamine → Acetaldehyde + Ammonium  (cytosol)
   Genes: EUEG_RS09335 or (WP_000372364.1 or EUEG_RS09340) or (EUEG_RS16560 or WP_000423729.1)
   Rhea 15316; KEGG R00749; MetaNetX MNXR97968

3. Ethanolamine phosphorylase, EC 4.99.1.-
   Ethanolamine + phosphate → (2-Aminoethyl)phosphonate + Hydrogen peroxide  (cytosol)
   Genes: EUEG_RS04540
   MetaNetX MNXR15609

4. glucosamine-1-phosphate N-acetyltransferase, EC 2.3.1.157
   Acetyl-CoA + D-Glucosamine 1-phosphate → N-Acetyl-D-glucosamine 1-phosphate + CoA + H+  (cytosol)
   Genes: 1048266.3.4680_5_4.peg
   MetaNetX MNXR2417

5. glutamine synthetase (uaaAgld), EC 6.3.1.2
   ATP + Ammonium + Undecaprenyl-diphospho-N-acetylmuramoyl-(N-acetylglucosamine)-L-alanyl-D-glutamyl-L-lysyl-D-alanyl-D-alanine → ADP + H+ + phosphate + Undecaprenyl-diphospho-N-acetylmuramoyl-(N-acetylglucosamine)-L-alanyl-D-glutaminyl-L-lysyl-D-alanyl-D-alanine  (cytosol)
   Genes: EUEG_RS01855
   MetaNetX MNXR83019

6. 3-hydroxybutyryl-CoA dehydrogenase, EC 1.1.1.157
   3-hydroxyadipyl-CoA + NAD+ → 2 H+ + NADH + 3-Oxoadipyl-CoA  (cytosol)

7. Hexadecanoyl(palmitoyl)-glycerol-3-phosphate O-acyltransferase
   Glycerol 3-phosphate + fa6coa,Iso-C16:0 CoA Isohexadecanoyl-CoA ⇌ 1-hexadecanoyl-sn-glycerol 3-phosphate + CoA  (cytosol)
   Genes: (EUEG_RS00965 or WP_001272796.1) or (EUEG_RS16765 and EUEG_RS05950)
   MetaNetX MNXR80496

8. phosphoglucosamine mutase, EC 5.4.2.10
   D-Glucosamine 1-phosphate ⇌ D-Glucosamine 6-phosphate  (cytosol)
   Genes: 1048266.3.4082_3.peg
   MetaNetX MNXR4183

9. Stearoyl-glycerol-3-phosphate O-acyltransferase
   Glycerol 3-phosphate + Stearoyl-CoA (n-C18:0CoA) → 1-octadecanoyl-sn-glycerol 3-phosphate + CoA  (cytosol)
   Genes: (EUEG_RS00965 or WP_001272796.1) or (EUEG_RS05950 and EUEG_RS16765)
   MetaNetX MNXR92341

10. Tetradecanoyl-CoA(myristoyl)-glycerol-3-phosphate O-acyltransferase
   Glycerol 3-phosphate + Tetradecanoyl-CoA (n-C14:0CoA) ⇌ 1-tetradecanoyl-sn-glycerol 3-phosphate + CoA  (cytosol)
   Genes: (EUEG_RS00965 or WP_001272796.1) or (EUEG_RS05950 and EUEG_RS16765)
   MetaNetX MNXR28660

11. dTDP-4-amino-4,6-dideoxy-D-glucose transaminase, EC 2.6.1.59
   dTDP-4-dehydro-6-deoxy-alpha-D-glucose(2-) + L-glutamate → 2-Oxoglutarate + dTDP-4-amino-4,6-dideoxy-D-galactose  (cytosol)
   Genes: EUEG_RS02260
   MetaNetX MNXR76035

12. dTDP-4-amino-4,6-dideoxy-D-glucose acetyltransferase, EC 2.3.1.210
   Acetyl-CoA + dTDP-4-amino-4,6-dideoxy-D-galactose → CoA + dTDP-4-acetamido-4,6-dideoxy-D-galactose + H+  (cytosol)
   Genes: EUEG_RS02265
   MetaNetX MNXR94268

13. DTDP-4-Dehydrorhamnose 3, 5-Epimerase, EC 5.1.3.13
   dTDP-4-dehydro-6-deoxy-alpha-D-glucose(2-) → dTDP-4-dehydro-6-deoxy-L-mannose(2-)  (cytosol)
   MetaNetX MNXR74752

14. myristoyl-lipoteichoic acid synthesis (n=24), linked, N-acetylglucosamine substituted, EC 2.7.8.-
   Myristoyllipoteichoic acid (n=24), linked, unsubstituted + 24 UDP-N-acetyl-alpha-D-glucosamine(2-) ⇌ 24 H+ + Myristoyllipoteichoic acid (n=24), linked, N-acetyl-D-glucosamine + 24 UDP  (cytosol)
   Genes: EUEG_RS02295
   MetaNetX MNXR67455

15. palmitoyl-lipoteichoic acid synthesis (n=24), linked, N-acetylglucosamine substituted, EC 2.7.8.-
   Palmitoyllipoteichoic acid (n=24), linked, unsubstituted + 24 UDP-N-acetyl-alpha-D-glucosamine(2-) ⇌ 24 H+ + Palmitoyllipoteichoic acid (n=24), linked, N-acetyl-D-glucosamine + 24 UDP  (cytosol)
   Genes: EUEG_RS02295
   MetaNetX MNXR67454

16. stearoyl-lipoteichoic acid synthesis (n=24), linked, N-acetylglucosamine substituted, EC 2.7.8.-
   Stearoyllipoteichoic acid (n=24), linked, unsubstituted + 24 UDP-N-acetyl-alpha-D-glucosamine(2-) ⇌ 24 H+ + Stearoyllipoteichoic acid (n=24), linked, N-acetyl-D-glucosamine + 24 UDP  (cytosol)
   Genes: EUEG_RS02295
   MetaNetX MNXR67456

17. anteisopentadecanoyl-lipoteichoic acid synthesis (n=24), linked, N-acetylglucosamine substituted, EC 2.7.8.-
   Anteisopentadecanoyllipoteichoic acid (n=24), linked, unsubstituted + 24 UDP-N-acetyl-alpha-D-glucosamine(2-) ⇌ Anteisopentadecanoyllipoteichoic acid (n=24), linked, N-acetyl-D-glucosamine + 24 H+ + 24 UDP  (cytosol)
   Genes: EUEG_RS02295
   MetaNetX MNXR67461

18. anteisoheptadecanoyl-lipoteichoic acid synthesis (n=24), linked, N-acetylglucosamine substituted, EC 2.7.8.-
   Anteisoheptadecanoyllipoteichoic acid (n=24), linked, unsubstituted + 24 UDP-N-acetyl-alpha-D-glucosamine(2-) ⇌ Anteisoheptadecanoyllipoteichoic acid (n=24), linked, N-acetyl-D-glucosamine + 24 H+ + 24 UDP  (cytosol)
   Genes: EUEG_RS02295
   MetaNetX MNXR67458

19. isotetradecanoyl-lipoteichoic acid synthesis (n=24), linked, N-acetylglucosamine substituted, EC 2.7.8.-
   Isotetradecanoyllipoteichoic acid (n=24), linked, unsubstituted + 24 UDP-N-acetyl-alpha-D-glucosamine(2-) ⇌ 24 H+ + Isotetradecanoyllipoteichoic acid (n=24), linked, N-acetyl-D-glucosamine + 24 UDP  (cytosol)
   Genes: EUEG_RS02295
   MetaNetX MNXR67459

20. isopentadecanoyl-lipoteichoic acid synthesis (n=24), linked, N-acetylglucosamine substituted, EC 2.7.8.-
   Isopentadecanoyllipoteichoic acid (n=24), linked, unsubstituted + 24 UDP-N-acetyl-alpha-D-glucosamine(2-) ⇌ 24 H+ + Isopentadecanoyllipoteichoic acid (n=24), linked, N-acetyl-D-glucosamine + 24 UDP  (cytosol)
   Genes: EUEG_RS02295
   MetaNetX MNXR67460

21. isohexadecanoyl-lipoteichoic acid synthesis (n=24), linked, N-acetylglucosamine substituted, EC 2.7.8.-
   Isohexadecanoyllipoteichoic acid (n=24), linked, unsubstituted + 24 UDP-N-acetyl-alpha-D-glucosamine(2-) ⇌ 24 H+ + Isohexadecanoyllipoteichoic acid (n=24), linked, N-acetyl-D-glucosamine + 24 UDP  (cytosol)
   Genes: EUEG_RS02295
   MetaNetX MNXR67462

22. isoheptadecanoyl-lipoteichoic acid synthesis (n=24), linked, N-acetylglucosamine substituted, EC 2.7.8.-
   Isoheptadecanoyllipoteichoic acid (n=24), linked, unsubstituted + 24 UDP-N-acetyl-alpha-D-glucosamine(2-) ⇌ 24 H+ + Isoheptadecanoyllipoteichoic acid (n=24), linked, N-acetyl-D-glucosamine + 24 UDP  (cytosol)
   Genes: EUEG_RS02295
   MetaNetX MNXR67457

23. UDP-N-acetylenolpyruvoylglucosamine reductase, EC 1.1.1.158
   H+ + NADPH + UDP-N-acetyl-3-O-(1-carboxyvinyl)-D-glucosamine → NADP+ + UDP-N-acetylmuramate  (cytosol)
   Genes: EUEG_RS01325 or WP_001016695.1
   MetaNetX MNXR55988

24. UDP-N-acetylmuramoyl-L-alanine synthetase, EC 6.3.2.8
   L-alanine + ATP + UDP-N-acetylmuramate → ADP + H+ + phosphate + UDP-N-acetylmuramoyl-L-alanine  (cytosol)
   Genes: EUEG_RS22480 or (WP_000919231.1 or WP_000044868.1)
   MetaNetX MNXR55986

25. UDP-N-acetylmuramoyl-L-alanyl-D-glutamate synthetase, EC 6.3.2.9
   ATP + D-Glutamate + UDP-N-acetylmuramoyl-L-alanine → ADP + H+ + phosphate + UDP-N-acetylmuramoyl-L-alanyl-D-glutamate  (cytosol)
   Genes: EUEG_RS22495
   MetaNetX MNXR5205

26. UDP-N-acetylmuramoyl-L-alanyl-D-glutamate:L-lysine ligase
   ATP + L-lysine + UDP-N-acetylmuramoyl-L-alanyl-D-glutamate ⇌ ADP + H+ + phosphate + UDP-N-acetylmuramoyl-L-alanyl-alpha-D-glutamyl-L-lysine  (cytosol)
   Genes: EUEG_RS07075 or WP_000192748.1

27. UDP-N-acetylmuramoyl-L-alanyl-D-glutamyl-meso-2,6-diaminopimelate synthetase, EC 6.3.2.13
   meso-2,6-Diaminoheptanedioate + ATP + UDP-N-acetylmuramoyl-L-alanyl-D-glutamate → ADP + H+ + phosphate + UDP-N-acetylmuramoyl-L-alanyl-D-gamma-glutamyl-meso-2,6-diaminopimelate  (cytosol)
   Genes: EUEG_RS22510
   MetaNetX MNXR5186

28. UDP-N-acetylmuramoyl-L-alanyl-D-glutamyl-meso-2,6-diaminopimeloyl-D-alanyl-D-alanine synthetase, EC 6.3.2.15
   D-Alanyl-D-alanine + ATP + UDP-N-acetylmuramoyl-L-alanyl-D-gamma-glutamyl-meso-2,6-diaminopimelate → ADP + H+ + phosphate + UDP-N-acetylmuramoyl-L-alanyl-D-glutamyl-meso-2,6-diaminopimeloyl-D-alanyl-D-alanine  (cytosol)
   MetaNetX MNXR5251

29. phospho-N-acetylmuramoyl-pentapeptide-transferase (meso-2,6-diaminopimelate), EC 2.7.8.13
   Undecaprenyl phosphate + UDP-N-acetylmuramoyl-L-alanyl-D-glutamyl-meso-2,6-diaminopimeloyl-D-alanyl-D-alanine → Undecaprenyl-diphospho-N-acetylmuramoyl-L-alanyl-D-glutamyl-meso-2,6-diaminopimeloyl-D-alanyl-D-alanine + UMP  (cytosol)
   Genes: WP_000964131.1 or EUEG_RS22500
   MetaNetX MNXR4101

30. UDP-N-acetylglucosamine-N-acetylmuramyl-(pentapeptide)pyrophosphoryl-undecaprenol N-acetylglucosamine transferase, EC 2.4.1.227
   UDP-N-acetyl-alpha-D-glucosamine(2-) + Undecaprenyl-diphospho-N-acetylmuramoyl-L-alanyl-D-glutamyl-meso-2,6-diaminopimeloyl-D-alanyl-D-alanine → H+ + Undecaprenyl-diphospho-N-acetylmuramoyl-(N-acetylglucosamine)-L-ala-D-glu-meso-2,6-diaminopimeloyl-D-ala-D-ala + UDP  (cytosol)
   Genes: EUEG_RS22485 or WP_000016559.1
   MetaNetX MNXR55985

31. glutamine synthetase (uaagmda), EC 6.3.1.2
   ATP + Ammonium + Undecaprenyl-diphospho-N-acetylmuramoyl-(N-acetylglucosamine)-L-ala-D-glu-meso-2,6-diaminopimeloyl-D-ala-D-ala → ADP + H+ + phosphate + Undecaprenyl-diphospho-N-acetylmuramoyl-(N-acetylglucosamine)-L-alanyl-D-glutaminyl-meso-2,6-diaminopimeloyl-D-alanyl-D-alanine  (cytosol)
   Genes: EUEG_RS01855
   MetaNetX MNXR83021

32. Peptidoglycan subunit synthesis
   Peptidoglycan polymer (n-1 subunits) + H+ + Undecaprenyl-diphospho-N-acetylmuramoyl-(N-acetylglucosamine)-L-ala-D-glu-meso-2,6-diaminopimeloyl-D-ala-D-ala → Peptidoglycan polymer (n subunits) + CO2 + Undecaprenyl diphosphate  (cytosol)
   Genes: EUEG_RS22200 or EUEG_RS04405
   MetaNetX MNXR67415

33. undecaprenyl-diphosphatase, EC 3.6.1.27
   H2O + Undecaprenyl diphosphate → H+ + phosphate + Undecaprenyl phosphate  (cytosol)
   Genes: EUEG_RS05960 or WP_000892317.1 or WP_001305111.1
   MetaNetX MNXR55989

34. UDP-N-acetylglucosamine:undecaprenylphosphate N-acetylglucosamine -1-phosphate transferase, EC 2.7.8.33
   UDP-N-acetyl-alpha-D-glucosamine(2-) + Undecaprenyl phosphate → UMP + Undecaprenyl diphospho N-acetyl-glucosamine  (cytosol)
   Genes: EUEG_RS02295
   MetaNetX MNXR81467

35. phospho-N-acetylmuramoyl-pentapeptide-transferase (gamma-glutamate), EC 2.7.8.13
   UDP-N-acetylmuramoyl-L-alanyl-gamma-D-glutamyl-L-lysyl-D-alanyl-D-alanine + Undecaprenyl phosphate → Undecaprenyl-diphospho-N-acetylmuramoyl-L-alanyl-gamma-D-glutamyl-L-lysyl-D-alanyl-D-alanine + UMP  (cytosol)
   Genes: WP_000964131.1 or EUEG_RS22500
   MetaNetX MNXR55822

36. UDP-N-acetylglucosamine-N-acetylmuramyl-(pentapeptide)pyrophosphoryl-undecaprenol N-acetylglucosamine transferase, EC 2.4.1.227
   Undecaprenyl-diphospho-N-acetylmuramoyl-L-alanyl-gamma-D-glutamyl-L-lysyl-D-alanyl-D-alanine + UDP-N-acetyl-alpha-D-glucosamine(2-) → H+ + Undecaprenyl-diphospho-N-acetylmuramoyl-(N-acetylglucosamine)-L-alanyl-gamma-D-glutamyl-L-lysyl-D-alanyl-D-alanine + UDP  (cytosol)
   Genes: EUEG_RS22485 or WP_000016559.1
   MetaNetX MNXR55984

37. glutamine synthetase (uaaGgla), EC 6.3.1.2
   ATP + Ammonium + Undecaprenyl-diphospho-N-acetylmuramoyl-(N-acetylglucosamine)-L-alanyl-gamma-D-glutamyl-L-lysyl-D-alanyl-D-alanine → ADP + H+ + phosphate + Undecaprenyl-diphospho-N-acetylmuramoyl-(N-acetylglucosamine)-L-alanyl-D-isoglutaminyl-L-lysyl-D-alanyl-D-alanine  (cytosol)
   Genes: EUEG_RS01855
   MetaNetX MNXR83020

38. Undecaprenyl diphosphate synthase, EC 2.5.1.31
   Farnesyl diphosphate + 8 Isopentenyl diphosphate → 8 Diphosphate + Undecaprenyl diphosphate  (cytosol)
   Genes: EUEG_RS22085
   MetaNetX MNXR55990

39. URFGTT, EC 2.1.1.-
   2-Octaprenyl-6-methoxy-1,4-benzoquinone + S-Adenosyl-L-methionine → 2-Octaprenyl-3-methyl-6-methoxy-1,4-benzoquinone + S-Adenosyl-L-homocysteine + H+  (cytosol)
   Genes: 1048266.3.4776_13.peg
   MetaNetX MNXR56039

Genes: EUEG_RS02295, EUEG_RS07075, WP_000192748.1, EUEG_RS22500, WP_000964131.1, EUEG_RS09335, WP_000372364.1, EUEG_RS09340, EUEG_RS16560, WP_000423729.1, EUEG_RS04540, 1048266.3.4680_5_4.peg, EUEG_RS01855, EUEG_RS00965, WP_001272796.1, EUEG_RS16765, EUEG_RS05950, EUEG_RS22200, EUEG_RS04405, 1048266.3.4082_3.peg, EUEG_RS02265, EUEG_RS02260, EUEG_RS22510, EUEG_RS22485, WP_000016559.1, EUEG_RS22495, EUEG_RS22480, WP_000919231.1, WP_000044868.1, EUEG_RS01325, WP_001016695.1, EUEG_RS05960, WP_000892317.1, WP_001305111.1, EUEG_RS22085, 1048266.3.4776_13.peg